Phospholipid Biosynthesis CL(10:0/18:1(11Z)/18:1(11Z)/26:1(9Z)) (PW757265)

Organism: Escherichia coli
Category: Metabolic

Summary:
Phospholipids are membrane components in E. coli. The major phospholipids of E. coli are phosphatidylethanolamine, phosphatidylglycerol and cardiolipin. All phospholipids contain sn-glycerol-3-phosphate esterified with fatty acids at the sn-1 and sn-2 positions. The reaction starts from a glycerone phosphate (dihydroxyacetone phosphate) produced in glycolysis. The glycerone phosphate is transformed to a sn-glycerol 3-phosphate (glycerol 3 phosphate) by NADPH driven glycerol-3-phosphate dehydrogenase. Sn-glycerol 3-phosphate is transformed to a 1-acyl-sn-glycerol 3-phosphate(1-oleyl-2-lyso-phosphatidate , 1-palmitoylglycerol 3-phosphate , 1-stearoyl-sn-glycerol 3-phosphate). This can be achieve by a sn-glycerol-3-phosphate 1-0-acyltransferase that interacts either with a long-chain acyl-CoA or with an acyl-[acp]. The 1-acyl-sn-glycerol 3-phosphate is transformed into a 1,2-diacyl-sn-glycerol 3-phosphate through a 1-acylglycerol-3-phosphate O-acyltransferase. This compound is then converted into a CPD-diacylglycerol through a CTP (phosphatidate cytididyltransferase. CPD-diacylglycerol can be transformed either to a L-1-phosphatidylserine or a L-1-phosphatidylglycerol-phosphate through a phosphatidylserine synthase or a phosphatidylglycerophosphate synthase respectively. The L-1-phosphatidylserine transforms into L-1-phosphatidylethanolamine through a phosphatidylserine decarboxylase, o the other hand L-1-phosphatidylglycerol-phosphate gets transformed into a L-1-phosphatidyl-glycerol through a phosphatidylglycerophosphatase. These 2 products combines produce a cardiolipin and a ethanolamine. The L-1 phosphatidyl-glycerol can also interact with cardiolipin synthase resulting in a glycerol and a cardiolipin.

References:
PMID 26443744